Pathway: Efferocytosis - Sulfitobacter sp. CB2047
KEGG pathway sulb04148
Organism: Sulfitobacter sp. CB2047 (Prokaryotes > Bacteria > Alphaproteobacteria > Sulfitobacter)
Projected from a reference pathway through KEGG orthologs, so not all of it need apply to this organism.
Only part of this genome's gene assignments is listed here.
Class: Cellular Processes > Transport and catabolism

## Genes
- petA (IV89_003177): ubiquinol-cytochrome c reductase iron-sulfur subunit [K00411; EC 7.1.1.8]
- rocF (IV89_001893): arginase [K01476; EC 3.5.3.1]
- IV89_003014: ornithine decarboxylase [K01581; EC 4.1.1.17]
